A KEGG organism pathway
Organism: Caminibacter mediatlanticus (Prokaryotes > Bacteria > Campylobacterota > Caminibacter)
Derived from the reference map by orthology, which does not show that the pathway is active here.

## Reactions
Phenol => 4-Hydroxybenzoate. 4-Hydroxybenzoate <=> Phenol + CO2 (R01238, EC 4.1.1.61). Catalysed by flavin prenyltransferase: FE773_06780.

Name of this pathway: Degradation of aromatic compounds - Caminibacter mediatlanticus
KEGG pathway cmed01220
Class: Pathway map
